One subsystem of Path2Models BMID000000141887, a genome-scale metabolic model of Frankia alni (strain ACN14a): 10 reactions and 52 genes.
The model assigns no subsystems; reactions are grouped by the KEGG pathway of their KEGG reaction, so a group may be only a fragment of its pathway. Arrows are two-way because the pipeline did not curate directions.

reaction | equation | compartment | EC | gene rule | PMID
R07899 | CoA + OPC4-3-ketoacyl-CoA ⇌ acetyl-CoA(4-) + jasmonoyl-CoA | intracellular | 2.3.1.16 | FRAAL2097 or FRAAL4934 or FRAAL5482 or MetaCyc_GJ82_2468_MONOMER or MetaCyc_GJ82_3047_MONOMER or MetaCyc_GJ82_3916_MONOMER or MetaCyc_GJ82_2061_MONOMER or MetaCyc_GJ82_4864_MONOMER or MetaCyc_GJ82_5395_MONOMER | -
R07902 | H2O + jasmonoyl-CoA ⇌ H(+) + CoA + (+)-7-iso-jasmonate | intracellular | 3.1.2.20, 3.2.1.- | MetaCyc_GJ82_4698_MONOMER | -
R07895 | CoA + OPC6-3-ketoacyl-CoA ⇌ acetyl-CoA(4-) + OPC4-CoA | intracellular | 2.3.1.16 | FRAAL2097 or FRAAL4934 or FRAAL5482 or MetaCyc_GJ82_2468_MONOMER or MetaCyc_GJ82_3047_MONOMER or MetaCyc_GJ82_3916_MONOMER or MetaCyc_GJ82_2061_MONOMER or MetaCyc_GJ82_4864_MONOMER or MetaCyc_GJ82_5395_MONOMER | -
R07891 | CoA + OPC8-3-ketoacyl-CoA ⇌ acetyl-CoA(4-) + OPC6-CoA | intracellular | 2.3.1.16 | FRAAL2097 or FRAAL4934 or FRAAL5482 or MetaCyc_GJ82_2468_MONOMER or MetaCyc_GJ82_3047_MONOMER or MetaCyc_GJ82_3916_MONOMER or MetaCyc_GJ82_2061_MONOMER or MetaCyc_GJ82_4864_MONOMER or MetaCyc_GJ82_5395_MONOMER | -
R07898 | H(+) + NADH(2-) + OPC4-3-ketoacyl-CoA ⇌ OPC4-3-hydroxyacyl-CoA + NAD(+) | intracellular | 1.1.1.211, 1.1.1.35 | MetaCyc_GJ82_3040_MONOMER or MetaCyc_GJ82_3917_MONOMER or MetaCyc_GJ82_5818_MONOMER or MetaCyc_GJ82_2788_MONOMER or MetaCyc_GJ82_3069_MONOMER or MetaCyc_GJ82_3468_MONOMER or MetaCyc_GJ82_5459_MONOMER | -
R07897 | H2O + OPC4-trans-2-enoyl-CoA ⇌ OPC4-3-hydroxyacyl-CoA | intracellular | 4.2.1.17, 4.2.1.74 | MetaCyc_GJ82_188_MONOMER or MetaCyc_GJ82_2763_MONOMER or MetaCyc_GJ82_3350_MONOMER or MetaCyc_GJ82_4473_MONOMER or MetaCyc_GJ82_4641_MONOMER or MetaCyc_GJ82_4643_MONOMER or MetaCyc_GJ82_4697_MONOMER or MetaCyc_GJ82_4707_MONOMER or MetaCyc_GJ82_5396_MONOMER or MetaCyc_GJ82_178_MONOMER or MetaCyc_GJ82_390_MONOMER or MetaCyc_GJ82_866_MONOMER or MetaCyc_GJ82_1613_MONOMER or MetaCyc_GJ82_1627_MONOMER or MetaCyc_GJ82_1640_MONOMER or MetaCyc_GJ82_2401_MONOMER or MetaCyc_GJ82_2587_MONOMER or MetaCyc_GJ82_2600_MONOMER or MetaCyc_GJ82_3064_MONOMER or MetaCyc_GJ82_3091_MONOMER or MetaCyc_GJ82_3377_MONOMER or MetaCyc_GJ82_3435_MONOMER or MetaCyc_GJ82_3442_MONOMER or MetaCyc_GJ82_3494_MONOMER or MetaCyc_GJ82_3748_MONOMER or MetaCyc_GJ82_3911_MONOMER or MetaCyc_GJ82_4069_MONOMER or MetaCyc_GJ82_4314_MONOMER or MetaCyc_GJ82_4335_MONOMER or MetaCyc_GJ82_4702_MONOMER or MetaCyc_GJ82_4703_MONOMER or MetaCyc_GJ82_4784_MONOMER or MetaCyc_GJ82_5057_MONOMER or MetaCyc_GJ82_5194_MONOMER or MetaCyc_GJ82_5783_MONOMER | -
R07894 | H(+) + NADH(2-) + OPC6-3-ketoacyl-CoA ⇌ OPC6-3-hydroxyacyl-CoA + NAD(+) | intracellular | 1.1.1.211, 1.1.1.35 | MetaCyc_GJ82_3040_MONOMER or MetaCyc_GJ82_3917_MONOMER or MetaCyc_GJ82_5818_MONOMER or MetaCyc_GJ82_2788_MONOMER or MetaCyc_GJ82_3069_MONOMER or MetaCyc_GJ82_3468_MONOMER or MetaCyc_GJ82_5459_MONOMER | -
R07893 | H2O + OPC6-trans-2-enoyl-CoA ⇌ OPC6-3-hydroxyacyl-CoA | intracellular | 4.2.1.17, 4.2.1.74 | MetaCyc_GJ82_188_MONOMER or MetaCyc_GJ82_2763_MONOMER or MetaCyc_GJ82_3350_MONOMER or MetaCyc_GJ82_4473_MONOMER or MetaCyc_GJ82_4641_MONOMER or MetaCyc_GJ82_4643_MONOMER or MetaCyc_GJ82_4697_MONOMER or MetaCyc_GJ82_4707_MONOMER or MetaCyc_GJ82_5396_MONOMER or MetaCyc_GJ82_178_MONOMER or MetaCyc_GJ82_390_MONOMER or MetaCyc_GJ82_866_MONOMER or MetaCyc_GJ82_1613_MONOMER or MetaCyc_GJ82_1627_MONOMER or MetaCyc_GJ82_1640_MONOMER or MetaCyc_GJ82_2401_MONOMER or MetaCyc_GJ82_2587_MONOMER or MetaCyc_GJ82_2600_MONOMER or MetaCyc_GJ82_3064_MONOMER or MetaCyc_GJ82_3091_MONOMER or MetaCyc_GJ82_3377_MONOMER or MetaCyc_GJ82_3435_MONOMER or MetaCyc_GJ82_3442_MONOMER or MetaCyc_GJ82_3494_MONOMER or MetaCyc_GJ82_3748_MONOMER or MetaCyc_GJ82_3911_MONOMER or MetaCyc_GJ82_4069_MONOMER or MetaCyc_GJ82_4314_MONOMER or MetaCyc_GJ82_4335_MONOMER or MetaCyc_GJ82_4702_MONOMER or MetaCyc_GJ82_4703_MONOMER or MetaCyc_GJ82_4784_MONOMER or MetaCyc_GJ82_5057_MONOMER or MetaCyc_GJ82_5194_MONOMER or MetaCyc_GJ82_5783_MONOMER | -
R07890 | H(+) + NADH(2-) + OPC8-3-ketoacyl-CoA ⇌ OPC8-3-hydroxyacyl-CoA + NAD(+) | intracellular | 1.1.1.211, 1.1.1.35 | MetaCyc_GJ82_3040_MONOMER or MetaCyc_GJ82_3917_MONOMER or MetaCyc_GJ82_5818_MONOMER or MetaCyc_GJ82_2788_MONOMER or MetaCyc_GJ82_3069_MONOMER or MetaCyc_GJ82_3468_MONOMER or MetaCyc_GJ82_5459_MONOMER | -
R07889 | H2O + OPC8-trans-2-enoyl-CoA ⇌ OPC8-3-hydroxyacyl-CoA | intracellular | 4.2.1.17, 4.2.1.74 | MetaCyc_GJ82_188_MONOMER or MetaCyc_GJ82_2763_MONOMER or MetaCyc_GJ82_3350_MONOMER or MetaCyc_GJ82_4473_MONOMER or MetaCyc_GJ82_4641_MONOMER or MetaCyc_GJ82_4643_MONOMER or MetaCyc_GJ82_4697_MONOMER or MetaCyc_GJ82_4707_MONOMER or MetaCyc_GJ82_5396_MONOMER or MetaCyc_GJ82_178_MONOMER or MetaCyc_GJ82_390_MONOMER or MetaCyc_GJ82_866_MONOMER or MetaCyc_GJ82_1613_MONOMER or MetaCyc_GJ82_1627_MONOMER or MetaCyc_GJ82_1640_MONOMER or MetaCyc_GJ82_2401_MONOMER or MetaCyc_GJ82_2587_MONOMER or MetaCyc_GJ82_2600_MONOMER or MetaCyc_GJ82_3064_MONOMER or MetaCyc_GJ82_3091_MONOMER or MetaCyc_GJ82_3377_MONOMER or MetaCyc_GJ82_3435_MONOMER or MetaCyc_GJ82_3442_MONOMER or MetaCyc_GJ82_3494_MONOMER or MetaCyc_GJ82_3748_MONOMER or MetaCyc_GJ82_3911_MONOMER or MetaCyc_GJ82_4069_MONOMER or MetaCyc_GJ82_4314_MONOMER or MetaCyc_GJ82_4335_MONOMER or MetaCyc_GJ82_4702_MONOMER or MetaCyc_GJ82_4703_MONOMER or MetaCyc_GJ82_4784_MONOMER or MetaCyc_GJ82_5057_MONOMER or MetaCyc_GJ82_5194_MONOMER or MetaCyc_GJ82_5783_MONOMER | -

Subsystem: alpha-Linolenic acid metabolism